BiGGr 562_63820: Pentose phosphate pathway
Organism: Escherichia coli (genome 562.63820)
12 reactions and 13 genes.
The model file names no subsystems; reactions are grouped by the subsystem or pathway that their identifiers have in BiGG, VMH, KEGG or MetaCyc, so a group may be only a fragment of its pathway.

- D-glucopyranose 6-phosphate(2-) + NADP(3-) <=> 6-O-phosphonato-D-glucono-1,5-lactone(2-) + hydron + NADPH(4-) in the cytosol. glucose 6-phosphate dehydrogenase (EC 1.1.1.363, 1.1.1.49), encoded by NKCNECJK_02077.
- 6-O-phosphonato-D-glucono-1,5-lactone(2-) + H2O => 6-phosphonatooxy-D-gluconate + hydron in the cytosol. 6-phosphogluconolactonase (EC 3.1.1.31), encoded by NKCNECJK_03165.
- 6-phosphonatooxy-D-gluconate => 2-dehydro-3-deoxy-6-phosphonato-D-gluconate(3-) + H2O in the cytosol. 6-phosphogluconate dehydratase (EC 4.2.1.12), encoded by NKCNECJK_02078.
- 2-dehydro-3-deoxy-6-phosphonato-D-gluconate(3-) => glyceraldehyde 3-phosphate(2-) + pyruvate in the cytosol. 2-dehydro-3-deoxy-phosphogluconate aldolase (EC 4.1.2.14, 4.1.2.55), encoded by NKCNECJK_02079.
- glyceraldehyde 3-phosphate(2-) + sedoheptulose 7-phosphate(2-) <=> D-erythrose 4-phosphate(2-) + beta-D-fructofuranose 6-phosphate(2-) in the cytosol. transaldolase (EC 2.2.1.2), encoded by NKCNECJK_03893 or NKCNECJK_01393.
- sedoheptulose 1,7-bisphosphate(4-) <=> glycerone phosphate(2-) + D-erythrose 4-phosphate(2-) in the cytosol. Sedoheptulose 1,7-bisphosphate D-glyceraldehyde-3-phosphate-lyase (EC 4.1.2, 4.1.2.13), encoded by NKCNECJK_00906.
- D-erythrose 4-phosphate(2-) + D-xylulose 5-phosphate(2-) <=> beta-D-fructofuranose 6-phosphate(2-) + glyceraldehyde 3-phosphate(2-) in the cytosol. transketolase (EC 2.2.1.1), encoded by NKCNECJK_00891 or NKCNECJK_01392.
- D-ribofuranose 5-phosphate(2-) + D-xylulose 5-phosphate(2-) <=> glyceraldehyde 3-phosphate(2-) + sedoheptulose 7-phosphate(2-) in the cytosol. transketolase (EC 2.2.1.1), encoded by NKCNECJK_00891 or NKCNECJK_01392.
- ATP(4-) + sedoheptulose 7-phosphate(2-) => ADP(3-) + hydron + sedoheptulose 1,7-bisphosphate(4-) in the cytosol. phosphofructokinase (s7p) (EC 2.7.1, 2.7.1.11), encoded by NKCNECJK_04466.
- 6-phosphonatooxy-D-gluconate + NADP(3-) => CO2 + NADPH(4-) + D-ribulose 5-phosphate(2-) in the cytosol. phosphogluconate dehydrogenase (EC 1.1.1.351, 1.1.1.44), encoded by NKCNECJK_01809.
- D-ribulose 5-phosphate(2-) <=> D-xylulose 5-phosphate(2-) in the cytosol. ribulose 5-phosphate 3-epimerase (EC 5.1.3.1), encoded by NKCNECJK_00364.
- D-ribofuranose 5-phosphate(2-) <=> D-ribulose 5-phosphate(2-) in the cytosol. ribose-5-phosphate isomerase (EC 5.3.1.6), encoded by NKCNECJK_00916.